Glycerolipid metabolism in Cryptococcus neoformans var. neoformans serotype D (strain JEC21 / ATCC MYA-565)
Subsystem of Path2Models BMID000000140372, a genome-scale metabolic model of Cryptococcus neoformans var. neoformans serotype D (strain JEC21 / ATCC MYA-565). It holds 14 reactions and 19 genes.
The model assigns no subsystems; reactions are grouped by the KEGG pathway of their KEGG reaction, so a group may be only a fragment of its pathway. Arrows are two-way because the pipeline did not curate directions.

reaction | equation | compartment | EC | gene rule | PMID
MNXR2756_i: ATP:(R)-glycerate 3-phosphotransferase | H(+) + 3-phospho-D-glycerate + ADP ⇌ D-glycerate + ATP | intracellular | 2.7.1.31 | CNI00210 | -
MNXR2740_i: D-Glyceraldehyde:NAD+ oxidoreductase | H2O + D-glyceraldehyde + NAD(+) ⇌ 2 H(+) + NADH(2-) + D-glycerate | intracellular | 1.2.1.3 | CNA07130 or CND02060 or CNF03900 or CNL05070 or CNM00220 or CNM00290 | -
MNXR1537_i: ATP:glycerone phosphotransferase | H(+) + ADP + glycerone phosphate ⇌ ATP + glycerone | intracellular | 2.7.1.29 | CNC04180 | -
MNXR642_i: Glycerol:NADP+ oxidoreductase | H(+) + D-glyceraldehyde + NADPH ⇌ NADP(+) + alditol | intracellular | 1.1.1.1, 1.1.1.2, 1.1.1.21, 1.1.1.72 | CNC05140 or CNK02370 | -
MNXR2771_i: ATP:glycerol 3-phosphotransferase | H(+) + sn-glycerol 3-phosphate(2-) + ADP ⇌ ATP + alditol | intracellular | 2.7.1.30 | CND02800 | -
MNXR2452_i: sn-glycerol-3-phosphate phosphohydrolase | H2O + sn-glycerol 3-phosphate(2-) ⇌ alditol + phosphate | intracellular | 3.1.3.21 | CND02800 | -
MNXR36178_i: Phospholipid:1,2-diacyl-sn-glycerol O-acyltransferase | H(+) + phospholipid derivative + 1,2-diacyl-sn-glycerol ⇌ a triacylglycerol + monoacylglycerol phosphate | intracellular | 2.3.1.158 | CNL04710 | -
MNXR32817_i: triacylglycerol acylhydrolase | H2O + a triacylglycerol ⇌ H(+) + 1,2-diacyl-sn-glycerol + fatty acid anion | intracellular | 3.1.1.3, 3.1.1.34, 3.1.1.79 | CNC01450 or CNE02710 | -
MNXR4097_i: 1,2-diacyl-sn-glycerol 3-phosphate phosphohydrolase | 1,2-diacyl-sn-glycerol + phosphate ⇌ a 1,2-diacylglycerol-3-phosphate + H2O | intracellular | 3.1.3.4, 3.1.3.81 | CND05230 | -
MNXR7806_i: acyl-CoA:1-acyl-sn-glycerol-3-phosphate 2-O-acyltransferase | a 1,2-diacylglycerol-3-phosphate + CoA ⇌ 1-acyl-sn-glycerol 3-phosphate + acyl-CoA | intracellular | 2.3.1.51 | CNA03380 or CNH03840 or CNL03840 | -
MNXR6027_i: acyl-CoA:sn-glycerol-3-phosphate 1-O-acyltransferase | CoA + 1-acyl-sn-glycerol 3-phosphate ⇌ acyl-CoA + sn-glycerol 3-phosphate(2-) | intracellular | 2.3.1.15 | CNC02160 | -
MNXR5828_i: acyl-CoA:1,2-diacyl-sn-glycerol O-acyltransferase | CoA + a triacylglycerol ⇌ acyl-CoA + 1,2-diacyl-sn-glycerol | intracellular | 2.3.1.20 | CNC01450 or CNE02710 | -
MNXR26420_i: 1,2-diacyl-sn-glycerol acylhydrolase | H2O + 1,2-diacyl-sn-glycerol ⇌ H(+) + a monoacylglycerol + fatty acid anion | intracellular | 3.1.1.-, 3.1.1.3, 3.1.1.79 | CNC01450 or CNE02710 | -
MNXR1417_i: ATP:1,2-diacylglycerol 3-phosphotransferase | H(+) + a 1,2-diacylglycerol-3-phosphate + ADP ⇌ ATP + 1,2-diacyl-sn-glycerol | intracellular | 2.7.1.107 | CND05230 | -

Genes: CNI00210, CNL04710, CNC01450, CNE02710, CND05230, CNA03380, CNH03840, CNL03840, CNC02160, CNC04180, CND02800, CNA07130, CND02060, CNF03900, CNL05070, CNM00220, CNM00290, CNC05140, CNK02370